Glycerophospholipid metabolism in Pseudomonas putida KT2440
Subsystem of m9-EX_glc_e:7.44Context_Model (extrevaro/e-merlin), a genome-scale metabolic model of Pseudomonas putida KT2440. It holds 114 reactions and 25 genes.
The model file names no subsystems; reactions are grouped by the subsystem or pathway that their identifiers have in BiGG, VMH, KEGG or MetaCyc, so a group may be only a fragment of its pathway.

- 2-Acyl-sn-glycero-3-phosphoglycerol (n-C16:0) + Palmitoyl-ACP (n-C16:0ACP) -> Acyl carrier protein + Phosphatidylglycerol (dihexadecanoyl, n-C16:0) in the cytosol. 2 acyl acyl carrier protein glycerophospho glycerol acyltransferase  n C160, encoded by PP_1700.
- 2-Acyl-sn-glycero-3-phosphoglycerol (n-C16:1) + Cis-hexadec-9-enoyl-[acyl-carrier protein] (n-C16:1) -> Acyl carrier protein + Phosphatidylglycerol (dihexadec-9-enoyl, n-C16:1) in the cytosol. 2 acyl acyl carrier protein glycerophospho glycerol acyltransferase  n C160, encoded by PP_1700.
- 2 S-Adenosyl-L-methionine + Phosphatidylglycerol (dihexadec-9-enoyl, n-C16:1) -> 2 S-Adenosyl-L-homocysteine + Cyclopropane phosphatidylglycerol (dihexadec-9,10-cyclo-anoyl, n-C16:0 cyclo) + 2 H+ in the cytosol. Cyclopropane fatty acid synthase (Phosphatidylglycerol, n-C16:0) (EC 2.1.1.79), encoded by PP_2734 or PP_5365.
- 2-Acyl-sn-glycero-3-phosphoglycerol (n-C18:0) + Octadecanoyl-ACP (n-C18:0ACP) -> Acyl carrier protein + Phosphatidylglycerol (dioctadecanoyl, n-C18:0) in the cytosol. 2 acyl acyl carrier protein glycerophospho glycerol acyltransferase  n C160, encoded by PP_1700.
- 2-Acyl-sn-glycero-3-phosphoglycerol (n-C18:1) + Cis-octadec-11-enoyl-[acyl-carrier protein] (n-C18:1) -> Acyl carrier protein + Phosphatidylglycerol (dioctadec-11-enoyl, n-C18:1) in the cytosol. 2 acyl acyl carrier protein glycerophospho glycerol acyltransferase  n C160, encoded by PP_1700.
- 2 S-Adenosyl-L-methionine + Phosphatidylglycerol (dioctadec-11-enoyl, n-C18:1) -> 2 S-Adenosyl-L-homocysteine + Cyclopropane phosphatidylglycerol (dioctadec-11,12-cyclo-anoyl, n-C18:0 cyclo) + 2 H+ in the cytosol. Cyclopropane fatty acid synthase (Phosphatidylglycerol, n-C18:0) (EC 2.1.1.79), encoded by PP_2734.
- 2-Acyl-sn-glycero-3-phosphoethanolamine (n-C16:0) + Palmitoyl-ACP (n-C16:0ACP) -> Acyl carrier protein + Phosphatidylethanolamine (dihexadecanoyl, n-C16:0) in the cytosol. 2 acyl acyl carrier protein glycerophospho glycerol acyltransferase  n C160, encoded by PP_1700.
- 2-Acyl-sn-glycero-3-phosphoethanolamine (n-C16:1) + Cis-hexadec-9-enoyl-[acyl-carrier protein] (n-C16:1) -> Acyl carrier protein + Phosphatidylethanolamine (dihexadec-9enoyl, n-C16:1) in the cytosol. 2 acyl acyl carrier protein glycerophospho glycerol acyltransferase  n C160, encoded by PP_1700.
- 2 S-Adenosyl-L-methionine + Phosphatidylethanolamine (dihexadec-9enoyl, n-C16:1) -> 2 S-Adenosyl-L-homocysteine + Cyclopropane phosphatidylethanolamine (dihexadec-9,10-cyclo-anoyl, n-C16:0 cyclo) + 2 H+ in the cytosol. Cyclopropane fatty acid synthase (Phosphatidylethanolamine, n-C16:0) (EC 2.1.1.79), encoded by PP_2734 or PP_5365.
- 2-Acyl-sn-glycero-3-phosphoethanolamine (n-C18:0) + Octadecanoyl-ACP (n-C18:0ACP) -> Acyl carrier protein + Phosphatidylethanolamine (dioctadecanoyl, n-C18:0) in the cytosol. 2 acyl acyl carrier protein glycerophospho glycerol acyltransferase  n C160, encoded by PP_1700.
- 2-Acyl-sn-glycero-3-phosphoethanolamine (n-C18:1) + Cis-octadec-11-enoyl-[acyl-carrier protein] (n-C18:1) -> Acyl carrier protein + Phosphatidylethanolamine (dioctadec-11-enoyl, n-C18:1) in the cytosol. 2 acyl acyl carrier protein glycerophospho glycerol acyltransferase  n C160, encoded by PP_1700.
- 2 S-Adenosyl-L-methionine + Phosphatidylethanolamine (dioctadec-11-enoyl, n-C18:1) -> 2 S-Adenosyl-L-homocysteine + Cyclopropane phosphatidylethanolamine (dioctadec-11,12-cyclo-anoyl, n-C18:0 cyclo) + 2 H+ in the cytosol. Cyclopropane fatty acid synthase (Phosphatidylethanolamine, n-C18:0) (EC 2.1.1.79), encoded by PP_2734.
- Dodecanoyl-ACP (n-C12:0ACP) + H+ + Phosphate -> Acyl carrier protein + Dodecanoly-phosphate (n-C12:0) in the cytosol. Acyl-(acyl carrier protein):phosphate acyltransferase (C12:0), encoded by PP_1912 and PP_1915.
- Dodecanoly-phosphate (n-C12:0) + Glycerol 3-phosphate -> 1-dodecanoyl-sn-glycerol 3-phosphate + H+ + Phosphate in the cytosol. Acyl-phosphate:glycerol-3-phosphate acyltransferase (C12:0), encoded by PP_0391.
- 1-dodecanoyl-sn-glycerol 3-phosphate + Dodecanoyl-ACP (n-C12:0ACP) -> Acyl carrier protein + 1,2-didodecanoyl-sn-glycerol 3-phosphate in the cytosol. 1-tetradecanoyl-sn-glycerol 3-phosphate O-acyltransferase (n-C12:0) (EC 2.3.1.51), encoded by PP_0058 or PP_1844.
- CTP C9H12N3O14P3 + H+ + 1,2-didodecanoyl-sn-glycerol 3-phosphate -> CDP-1,2-didodecanoylglycerol + Diphosphate in the cytosol. CDP-diacylglycerol synthetase (n-C12:0) (EC 2.7.7.41), encoded by PP_1596.
- CDP-1,2-didodecanoylglycerol + Glycerol 3-phosphate -> CMP C9H12N3O8P + H+ + Phosphatidylglycerophosphate (didodecanoyl, n-C12:0) in the cytosol. Phosphatidylglycerol synthase (n-C12:0) (EC 2.7.8.5), encoded by PP_4097.
- H2O + Phosphatidylglycerophosphate (didodecanoyl, n-C12:0) -> Phosphatidylglycerol (didodecanoyl, n-C12:0) + Phosphate in the cytosol. Phosphatidylglycerol phosphate phosphatase (n-C14:0) (EC 3.1.3.27), encoded by PP_0520.
- CDP-1,2-didodecanoylglycerol + L-Serine -> CMP C9H12N3O8P + H+ + Phosphatidylserine (didodecanoyl, n-C12:0) in the cytosol. Phosphatidylserine syntase (n-C12:0) (EC 2.7.8.8), encoded by PP_3664 or PP_4677.
- H+ + Myristoyl-ACP (n-C14:0ACP) + Phosphate -> Acyl carrier protein + Tetradecanoyl-phosphate (n-C14:0) in the cytosol. Acyl-(acyl carrier protein):phosphate acyltransferase (C14:0), encoded by PP_1912 and PP_1915.
- Glycerol 3-phosphate + Tetradecanoyl-phosphate (n-C14:0) -> 1-tetradecanoyl-sn-glycerol 3-phosphate + H+ + Phosphate in the cytosol. Acyl-phosphate:glycerol-3-phosphate acyltransferase (C14:0), encoded by PP_0391.
- 1-tetradecanoyl-sn-glycerol 3-phosphate + Myristoyl-ACP (n-C14:0ACP) -> Acyl carrier protein + 1,2-ditetradecanoyl-sn-glycerol 3-phosphate in the cytosol. 1-tetradecanoyl-sn-glycerol 3-phosphate O-acyltransferase (n-C14:0) (EC 2.3.1.51), encoded by PP_0058 or PP_1844.
- CTP C9H12N3O14P3 + H+ + 1,2-ditetradecanoyl-sn-glycerol 3-phosphate -> CDP-1,2-ditetradecanoylglycerol + Diphosphate in the cytosol. CDP-diacylglycerol synthetase (n-C14:0) (EC 2.7.7.41), encoded by PP_1596.
- CDP-1,2-ditetradecanoylglycerol + Glycerol 3-phosphate -> CMP C9H12N3O8P + H+ + Phosphatidylglycerophosphate (ditetradecanoyl, n-C14:0) in the cytosol. Phosphatidylglycerol synthase (n-C14:0), encoded by PP_4097.
- H2O + Phosphatidylglycerophosphate (ditetradecanoyl, n-C14:0) -> Phosphatidylglycerol (ditetradecanoyl, n-C14:0) + Phosphate in the cytosol. Phosphatidylglycerol phosphate phosphatase (n-C14:0), encoded by PP_0520.
- CDP-1,2-ditetradecanoylglycerol + L-Serine -> CMP C9H12N3O8P + H+ + Phosphatidylserine (ditetradecanoyl, n-C14:0) in the cytosol. Phosphatidylserine syntase (n-C14:0), encoded by PP_3664 or PP_4677.
- H+ + Phosphatidylserine (ditetradecanoyl, n-C14:0) -> CO2 + Phosphatidylethanolamine (ditetradecanoyl, n-C14:0) in the cytosol. Phosphatidylserine decarboxylase (n-C14:0), encoded by PP_4908.
- H+ + Phosphate + Cis-tetradec-7-enoyl-[acyl-carrier protein] (n-C14:1) -> Acyl carrier protein + Tetradecanoyl-phosphate (n-C14:1) in the cytosol. Acyl-(acyl carrier protein):phosphate acyltransferase (C14:1), encoded by PP_1912 and PP_1915.
- Glycerol 3-phosphate + Tetradecanoyl-phosphate (n-C14:1) -> 1-tetradec-7-enoyl-sn-glycerol 3-phosphate + H+ + Phosphate in the cytosol. Acyl-phosphate:glycerol-3-phosphate acyltransferase (C14:1), encoded by PP_0391.
- 1-tetradec-7-enoyl-sn-glycerol 3-phosphate + Cis-tetradec-7-enoyl-[acyl-carrier protein] (n-C14:1) -> Acyl carrier protein + 1,2-ditetradec-7-enoyl-sn-glycerol 3-phosphate in the cytosol. 1-tetradec-7-enoyl-sn-glycerol 3-phosphate O-acyltransferase (n-C14:1) (EC 2.3.1.51), encoded by PP_0058 or PP_1844.
- CTP C9H12N3O14P3 + H+ + 1,2-ditetradec-7-enoyl-sn-glycerol 3-phosphate -> CDP-1,2-ditetradec-7-enoylglycerol + Diphosphate in the cytosol. CDP-diacylglycerol synthetase (n-C14:1) (EC 2.7.7.41), encoded by PP_1596.
- CDP-1,2-ditetradec-7-enoylglycerol + Glycerol 3-phosphate -> CMP C9H12N3O8P + H+ + Phosphatidylglycerophosphate (ditetradec-7-enoyl, n-C14:1) in the cytosol. Phosphatidylglycerol synthase (n-C14:1), encoded by PP_4097.
- H2O + Phosphatidylglycerophosphate (ditetradec-7-enoyl, n-C14:1) -> Phosphatidylglycerol (ditetradec-7-enoyl, n-C14:1) + Phosphate in the cytosol. Phosphatidylglycerol phosphate phosphatase (n-C14:1), encoded by PP_0520.
- CDP-1,2-ditetradec-7-enoylglycerol + L-Serine -> CMP C9H12N3O8P + H+ + Phosphatidylserine (ditetradec-7-enoyl, n-C14:1) in the cytosol. Phosphatidylserine syntase (n-C14:1), encoded by PP_3664 or PP_4677.
- H+ + Palmitoyl-ACP (n-C16:0ACP) + Phosphate -> Acyl carrier protein + Hexadecanoyl-phosphate (n-C16:0) in the cytosol. Acyl-(acyl carrier protein):phosphate acyltransferase (C16:0), encoded by PP_1912 and PP_1915.
- Glycerol 3-phosphate + Hexadecanoyl-phosphate (n-C16:0) -> 1-hexadecanoyl-sn-glycerol 3-phosphate + H+ + Phosphate in the cytosol. Acyl-phosphate:glycerol-3-phosphate acyltransferase (C16:0), encoded by PP_0391.
- 1-hexadecanoyl-sn-glycerol 3-phosphate + Palmitoyl-ACP (n-C16:0ACP) -> Acyl carrier protein + 1,2-dihexadecanoyl-sn-glycerol 3-phosphate in the cytosol. 1-hexadecanoyl-sn-glycerol 3-phosphate O-acyltransferase (n-C16:0) (EC 2.3.1.51), encoded by PP_0058 or PP_1844.
- CTP C9H12N3O14P3 + H+ + 1,2-dihexadecanoyl-sn-glycerol 3-phosphate -> CDP-1,2-dihexadecanoylglycerol + Diphosphate in the cytosol. CDP-diacylglycerol synthetase (n-C16:0) (EC 2.7.7.41), encoded by PP_1596.
- CDP-1,2-dihexadecanoylglycerol + Glycerol 3-phosphate -> CMP C9H12N3O8P + H+ + Phosphatidylglycerophosphate (dihexadecanoyl, n-C16:0) in the cytosol. Phosphatidylglycerol synthase (n-C16:0) (EC 2.7.8.5), encoded by PP_4097.
- H2O + Phosphatidylglycerophosphate (dihexadecanoyl, n-C16:0) -> Phosphatidylglycerol (dihexadecanoyl, n-C16:0) + Phosphate in the cytosol. Phosphatidylglycerol phosphate phosphatase (n-C16:0) (EC 3.1.3.27), encoded by PP_0520.
- CDP-1,2-dihexadecanoylglycerol + L-Serine -> CMP C9H12N3O8P + H+ + Phosphatidylserine (dihexadecanoyl, n-C16:0) in the cytosol. Phosphatidylserine syntase (n-C16:0) (EC 2.7.8.8), encoded by PP_3664 or PP_4677.
- H+ + Phosphatidylserine (dihexadecanoyl, n-C16:0) -> CO2 + Phosphatidylethanolamine (dihexadecanoyl, n-C16:0) in the cytosol. Phosphatidylserine decarboxylase (n-C16:0) (EC 4.1.1.65), encoded by PP_4908.
- H+ + Cis-hexadec-9-enoyl-[acyl-carrier protein] (n-C16:1) + Phosphate -> Acyl carrier protein + Hexadecanoyl-phosphate (n-C16:1) in the cytosol. Acyl-(acyl carrier protein):phosphate acyltransferase (C16:1), encoded by PP_1912 and PP_1915.
- Glycerol 3-phosphate + Hexadecanoyl-phosphate (n-C16:1) -> 1-hexadec-9-enoyl-sn-glycerol 3-phosphate + H+ + Phosphate in the cytosol. Acyl-phosphate:glycerol-3-phosphate acyltransferase (C16:1), encoded by PP_0391.
- 1-hexadec-9-enoyl-sn-glycerol 3-phosphate + Cis-hexadec-9-enoyl-[acyl-carrier protein] (n-C16:1) -> Acyl carrier protein + 1,2-dihexadec-9-enoyl-sn-glycerol 3-phosphate in the cytosol. 1-hexadec-7-enoyl-sn-glycerol 3-phosphate O-acyltransferase (n-C16:1) (EC 2.3.1.51), encoded by PP_0058 or PP_1844.
- CTP C9H12N3O14P3 + H+ + 1,2-dihexadec-9-enoyl-sn-glycerol 3-phosphate -> CDP-1,2-dihexadec-9-enoylglycerol + Diphosphate in the cytosol. CDP-diacylglycerol synthetase (n-C16:1) (EC 2.7.7.41), encoded by PP_1596.
- CDP-1,2-dihexadec-9-enoylglycerol + Glycerol 3-phosphate -> CMP C9H12N3O8P + H+ + Phosphatidylglycerophosphate (dihexadec-9-enoyl, n-C16:1) in the cytosol. Phosphatidylglycerol synthase (n-C16:1) (EC 2.7.8.5), encoded by PP_4097.
- H2O + Phosphatidylglycerophosphate (dihexadec-9-enoyl, n-C16:1) -> Phosphatidylglycerol (dihexadec-9-enoyl, n-C16:1) + Phosphate in the cytosol. Phosphatidylglycerol phosphate phosphatase (n-C16:1) (EC 3.1.3.27), encoded by PP_0520.
- CDP-1,2-dihexadec-9-enoylglycerol + L-Serine -> CMP C9H12N3O8P + H+ + Phosphatidylserine (dihexadec-9-enoyl, n-C16:1) in the cytosol. Phosphatidylserine syntase (n-C16:1) (EC 2.7.8.8), encoded by PP_3664 or PP_4677.
- H+ + Phosphatidylserine (dihexadec-9-enoyl, n-C16:1) -> CO2 + Phosphatidylethanolamine (dihexadec-9enoyl, n-C16:1) in the cytosol. Phosphatidylserine decarboxylase (n-C16:1) (EC 4.1.1.65), encoded by PP_4908.
- H+ + Octadecanoyl-ACP (n-C18:0ACP) + Phosphate -> Acyl carrier protein + Octadecanoyl-phosphate (n-C18:0) in the cytosol. Acyl-(acyl carrier protein):phosphate acyltransferase (C18:0), encoded by PP_1912 and PP_1915.
- Glycerol 3-phosphate + Octadecanoyl-phosphate (n-C18:0) -> 1-octadecanoyl-sn-glycerol 3-phosphate + H+ + Phosphate in the cytosol. Acyl-phosphate:glycerol-3-phosphate acyltransferase (C18:0), encoded by PP_0391.
- 1-octadecanoyl-sn-glycerol 3-phosphate + Octadecanoyl-ACP (n-C18:0ACP) -> Acyl carrier protein + 1,2-dioctadecanoyl-sn-glycerol 3-phosphate in the cytosol. 1-octadecanoyl-sn-glycerol 3-phosphate O-acyltransferase (n-C18:0) (EC 2.3.1.51), encoded by PP_0058 or PP_1844.
- CTP C9H12N3O14P3 + H+ + 1,2-dioctadecanoyl-sn-glycerol 3-phosphate -> CDP-1,2-dioctadecanoylglycerol + Diphosphate in the cytosol. CDP-diacylglycerol synthetase (n-C18:0) (EC 2.7.7.41), encoded by PP_1596.
- CDP-1,2-dioctadecanoylglycerol + Glycerol 3-phosphate -> CMP C9H12N3O8P + H+ + Phosphatidylglycerophosphate (dioctadecanoyl, n-C18:0) in the cytosol. Phosphatidylglycerol synthase (n-C18:0) (EC 2.7.8.5), encoded by PP_4097.
- H2O + Phosphatidylglycerophosphate (dioctadecanoyl, n-C18:0) -> Phosphatidylglycerol (dioctadecanoyl, n-C18:0) + Phosphate in the cytosol. Phosphatidylglycerol phosphate phosphatase (n-C18:0) (EC 3.1.3.27), encoded by PP_0520.
- CDP-1,2-dioctadecanoylglycerol + L-Serine -> CMP C9H12N3O8P + H+ + Phosphatidylserine (dioctadecanoyl, n-C18:0) in the cytosol. Phosphatidylserine syntase (n-C18:0) (EC 2.7.8.8), encoded by PP_3664 or PP_4677.
- H+ + Phosphatidylserine (dioctadecanoyl, n-C18:0) -> CO2 + Phosphatidylethanolamine (dioctadecanoyl, n-C18:0) in the cytosol. Phosphatidylserine decarboxylase (n-C18:0) (EC 4.1.1.65), encoded by PP_4908.
- H+ + Cis-octadec-11-enoyl-[acyl-carrier protein] (n-C18:1) + Phosphate -> Acyl carrier protein + Octadecanoyl-phosphate (n-C18:1) in the cytosol. Acyl-(acyl carrier protein):phosphate acyltransferase (C18:1), encoded by PP_1912 and PP_1915.
- Glycerol 3-phosphate + Octadecanoyl-phosphate (n-C18:1) -> 1-octadec-11-enoyl-sn-glycerol 3-phosphate + H+ + Phosphate in the cytosol. Acyl-phosphate:glycerol-3-phosphate acyltransferase (C18:1), encoded by PP_0391.
- 1-octadec-11-enoyl-sn-glycerol 3-phosphate + Cis-octadec-11-enoyl-[acyl-carrier protein] (n-C18:1) -> Acyl carrier protein + 1,2-dioctadec-11-enoyl-sn-glycerol 3-phosphate in the cytosol. 1-octadec-7-enoyl-sn-glycerol 3-phosphate O-acyltransferase (n-C18:1) (EC 2.3.1.51), encoded by PP_0058 or PP_1844.
- CTP C9H12N3O14P3 + H+ + 1,2-dioctadec-11-enoyl-sn-glycerol 3-phosphate -> CDP-1,2-dioctadec-11-enoylglycerol + Diphosphate in the cytosol. CDP-diacylglycerol synthetase (n-C18:1) (EC 2.7.7.41), encoded by PP_1596.
- CDP-1,2-dioctadec-11-enoylglycerol + Glycerol 3-phosphate -> CMP C9H12N3O8P + H+ + Phosphatidylglycerophosphate (dioctadec-11-enoyl, n-C18:1) in the cytosol. Phosphatidylglycerol synthase (n-C18:1) (EC 2.7.8.5), encoded by PP_4097.
- H2O + Phosphatidylglycerophosphate (dioctadec-11-enoyl, n-C18:1) -> Phosphatidylglycerol (dioctadec-11-enoyl, n-C18:1) + Phosphate in the cytosol. Phosphatidylglycerol phosphate phosphatase (n-C18:1) (EC 3.1.3.27), encoded by PP_0520.
- CDP-1,2-dioctadec-11-enoylglycerol + L-Serine -> CMP C9H12N3O8P + H+ + Phosphatidylserine (dioctadec-11-enoyl, n-C18:1) in the cytosol. Phosphatidylserine syntase (n-C18:1) (EC 2.7.8.8), encoded by PP_3664 or PP_4677.
- H+ + Phosphatidylserine (dioctadec-11-enoyl, n-C18:1) -> CO2 + Phosphatidylethanolamine (dioctadec-11-enoyl, n-C18:1) in the cytosol. Phosphatidylserine decarboxylase (n-C18:1) (EC 4.1.1.65), encoded by PP_4908.
- Applipoprotein + Phosphatidylethanolamine (dihexadecanoyl, n-C16:0) -> 2-Acyl-sn-glycero-3-phosphoethanolamine (n-C16:0) + Lipoprotein in the periplasm. Apolipoprotein N-acyltransferase (phosphatidylethanolamine, periplasm), encoded by PP_4790 and PP_5226.
- Applipoprotein + Phosphatidylethanolamine (dihexadec-9enoyl, n-C16:1) -> 2-Acyl-sn-glycero-3-phosphoethanolamine (n-C16:1) + Lipoprotein acylated C161 in the periplasm. Apolipoprotein N acyltransferase  phosphatidylethanolamine  periplasm, encoded by PP_4790 and PP_5226.
- Applipoprotein + Phosphatidylethanolamine (dioctadecanoyl, n-C18:0) -> 2-Acyl-sn-glycero-3-phosphoethanolamine (n-C18:0) + Lipoprotein acylated C180 in the periplasm. Apolipoprotein N acyltransferase  phosphatidylethanolamine  periplasm, encoded by PP_4790 and PP_5226.
- Applipoprotein + Phosphatidylethanolamine (dioctadec-11-enoyl, n-C18:1) -> 2-Acyl-sn-glycero-3-phosphoethanolamine (n-C18:1) + Lipoprotein acylated C181 in the periplasm. Apolipoprotein N acyltransferase  phosphatidylethanolamine  periplasm, encoded by PP_4790 and PP_5226.
- Sn-Glycero-3-phosphoethanolamine + H2O -> Ethanolamine + Glycerol 3-phosphate + H+ in the cytosol. Glycerophosphodiester phosphodiesterase (Glycerophosphoethanolamine) (EC 3.1.4.2, 3.1.4.46), encoded by PP_2152.
- Dodecanoyl-ACP (n-C12:0ACP) + Glycerol 3-phosphate -> 1-dodecanoyl-sn-glycerol 3-phosphate + Acyl carrier protein in the cytosol. Glycerol-3-phosphate acyltransferase (C12:0) (EC 2.3.1.15), encoded by PP_1520.
- Glycerol 3-phosphate + Myristoyl-ACP (n-C14:0ACP) -> 1-tetradecanoyl-sn-glycerol 3-phosphate + Acyl carrier protein in the cytosol. Glycerol-3-phosphate acyltransferase (C14:0) (EC 2.3.1.15), encoded by PP_1520.
- Glycerol 3-phosphate + Cis-tetradec-7-enoyl-[acyl-carrier protein] (n-C14:1) -> 1-tetradec-7-enoyl-sn-glycerol 3-phosphate + Acyl carrier protein in the cytosol. Glycerol-3-phosphate acyltransferase (C14:1) (EC 2.3.1.15), encoded by PP_1520.
- Glycerol 3-phosphate + Palmitoyl-ACP (n-C16:0ACP) -> 1-hexadecanoyl-sn-glycerol 3-phosphate + Acyl carrier protein in the cytosol. Glycerol-3-phosphate acyltransferase (C16:0) (EC 2.3.1.15), encoded by PP_1520.
- Glycerol 3-phosphate + Cis-hexadec-9-enoyl-[acyl-carrier protein] (n-C16:1) -> 1-hexadec-9-enoyl-sn-glycerol 3-phosphate + Acyl carrier protein in the cytosol. Glycerol-3-phosphate acyltransferase (C16:1) (EC 2.3.1.15), encoded by PP_1520.
- Glycerol 3-phosphate + Octadecanoyl-ACP (n-C18:0ACP) -> 1-octadecanoyl-sn-glycerol 3-phosphate + Acyl carrier protein in the cytosol. Glycerol-3-phosphate acyltransferase (C18:0) (EC 2.3.1.15), encoded by PP_1520.
- Glycerol 3-phosphate + Cis-octadec-11-enoyl-[acyl-carrier protein] (n-C18:1) -> 1-octadec-11-enoyl-sn-glycerol 3-phosphate + Acyl carrier protein in the cytosol. Glycerol-3-phosphate acyltransferase (C18:1) (EC 2.3.1.15), encoded by PP_1520.
- Glycerophosphoglycerol + H2O -> Glycerol 3-phosphate + Glycerol + H+ in the cytosol. Glycerophosphodiester phosphodiesterase (Glycerophosphoglycerol) (EC 3.1.4.46), encoded by PP_2152.
- 1-Acyl-sn-glycero-3-phosphoethanolamine (n-C16:0) + H2O -> Sn-Glycero-3-phosphoethanolamine + H+ + Hexadecanoate (n-C16:0) in the periplasm. Lysophospholipase L1 (2-acylglycerophosphoethanolamine, n-C16:0) (periplasm), encoded by PP_2318.
- 1-Acyl-sn-glycero-3-phosphoethanolamine (n-C16:1) + H2O -> Sn-Glycero-3-phosphoethanolamine + H+ + Hexadecenoate (n-C16:1) in the periplasm. Lysophospholipase L1 (2-acylglycerophosphoethanolamine, n-C16:1) (periplasm), encoded by PP_2318.
- 1-Acyl-sn-glycero-3-phosphoethanolamine (n-C18:0) + H2O -> Sn-Glycero-3-phosphoethanolamine + H+ + Octadecanoate (n-C18:0) in the periplasm. Lysophospholipase L1 (2-acylglycerophosphoethanolamine, n-C18:0) (periplasm), encoded by PP_2318.
- 1-Acyl-sn-glycero-3-phosphoethanolamine (n-C18:1) + H2O -> Sn-Glycero-3-phosphoethanolamine + H+ + Vaccenic acid in the periplasm. Lysophospholipase L1  2 acylglycerophosphoethanolamine  n C181   periplasm, encoded by PP_2318.
- 1-Acyl-sn-glycero-3-phosphoglycerol (n-C16:0) + H2O -> Glycerophosphoglycerol + H+ + Hexadecanoate (n-C16:0) in the periplasm. Lysophospholipase L1 (2-acylglycerophosphoglycerol, n-C16:0) (periplasm), encoded by PP_2318.
- 1-Acyl-sn-glycero-3-phosphoglycerol (n-C16:1) + H2O -> Glycerophosphoglycerol + H+ + Hexadecenoate (n-C16:1) in the periplasm. Lysophospholipase L1 (2-acylglycerophosphoglycerol, n-C16:1) (periplasm), encoded by PP_2318.
- 1-Acyl-sn-glycero-3-phosphoglycerol (n-C18:0) + H2O -> Glycerophosphoglycerol + H+ + Octadecanoate (n-C18:0) in the periplasm. Lysophospholipase L1 (2-acylglycerophosphoglycerol, n-C18:0) (periplasm), encoded by PP_2318.
- 1-Acyl-sn-glycero-3-phosphoglycerol (n-C18:1) + H2O -> Glycerophosphoglycerol + H+ + Vaccenic acid in the periplasm. Lysophospholipase L1  2 acylglycerophosphoglycerol  n C181   periplasm, encoded by PP_2318.
- H2O + Phosphatidylglycerophosphate (didodecanoyl, n-C12:0) -> Phosphatidylglycerol (didodecanoyl, n-C12:0) + Phosphate in the periplasm. Phosphatidylglycerol phosphate phosphatase (periplasm, n-C14:0) (EC 3.1.3.27), encoded by PP_0520.
- 2 Phosphatidylglycerol (didodecanoyl, n-C12:0) <-> Cardiolipin (tetradodecanoyl, n-C12:0) + Glycerol in the periplasm. Cardiolipin synthase (periplasmic, n-C12:0), encoded by PP_3264 or PP_5364.
- 2 Phosphatidylglycerol (ditetradecanoyl, n-C14:0) <-> Cardiolipin (tetratetradecanoyl, n-C14:0) + Glycerol in the periplasm. Cardiolipin synthase (periplasmic, n-C14:0), encoded by PP_3264 or PP_5364.
- 2 Phosphatidylglycerol (ditetradec-7-enoyl, n-C14:1) <-> Cardiolipin (tetratetradec-7-enoyl, n-C14:1) + Glycerol in the periplasm. Cardiolipin synthase (periplasmic, n-C14:1), encoded by PP_3264 or PP_5364.
- 2 Phosphatidylglycerol (dihexadecanoyl, n-C16:0) <-> Cardiolipin (tetrahexadecanoyl, n-C16:0) + Glycerol in the periplasm. Cardiolipin synthase (periplasmic, n-C16:0), encoded by PP_3264 or PP_5364.
- 2 Phosphatidylglycerol (dihexadec-9-enoyl, n-C16:1) <-> Cardiolipin (tetrahexadec-9-enoyl, n-C16:1) + Glycerol in the periplasm. Cardiolipin synthase (periplasmic, n-C16:1), encoded by PP_3264 or PP_5364.
- 2 Phosphatidylglycerol (dioctadecanoyl, n-C18:0) <-> Cardiolipin (tetraoctadecanoyl, n-C18:0) + Glycerol in the periplasm. Cardiolipin synthase (periplasmic, n-C18:0), encoded by PP_3264 or PP_5364.
- 2 Phosphatidylglycerol (dioctadec-11-enoyl, n-C18:1) <-> Cardiolipin (tetraoctadec-11-enoyl, n-C18:1) + Glycerol in the periplasm. Cardiolipin synthase (periplasmic, n-C18:1), encoded by PP_3264 or PP_5364.
- H2O + Phosphatidylglycerophosphate (ditetradecanoyl, n-C14:0) -> Phosphatidylglycerol (ditetradecanoyl, n-C14:0) + Phosphate in the periplasm. Phosphatidylglycerol phosphate phosphatase (periplasm, n-C14:0), encoded by PP_0520.
- H2O + Phosphatidylglycerophosphate (ditetradec-7-enoyl, n-C14:1) -> Phosphatidylglycerol (ditetradec-7-enoyl, n-C14:1) + Phosphate in the periplasm. Phosphatidylglycerol phosphate phosphatase (periplasm, n-C14:1), encoded by PP_0520.
- H2O + Phosphatidylglycerophosphate (dihexadecanoyl, n-C16:0) -> Phosphatidylglycerol (dihexadecanoyl, n-C16:0) + Phosphate in the periplasm. Phosphatidylglycerol phosphate phosphatase (periplasm, n-C16:0) (EC 3.1.3.27), encoded by PP_0520.
- Applipoprotein + Phosphatidylglycerol (dihexadecanoyl, n-C16:0) -> 2-Acyl-sn-glycero-3-phosphoglycerol (n-C16:0) + Lipoprotein in the periplasm. Apolipoprotein N-acyltransferase (phosphatidylglycerol, periplasm), encoded by PP_4790 and PP_5226.
- H2O + Phosphatidylglycerophosphate (dihexadec-9-enoyl, n-C16:1) -> Phosphatidylglycerol (dihexadec-9-enoyl, n-C16:1) + Phosphate in the periplasm. Phosphatidylglycerol phosphate phosphatase (periplasm, n-C16:1) (EC 3.1.3.27), encoded by PP_0520.
- Applipoprotein + Phosphatidylglycerol (dihexadec-9-enoyl, n-C16:1) -> 2-Acyl-sn-glycero-3-phosphoglycerol (n-C16:1) + Lipoprotein acylated C161 in the periplasm. Apolipoprotein N acyltransferase  phosphatidylglycerol  periplasm, encoded by PP_4790 and PP_5226.
- H2O + Phosphatidylglycerophosphate (dioctadecanoyl, n-C18:0) -> Phosphatidylglycerol (dioctadecanoyl, n-C18:0) + Phosphate in the periplasm. Phosphatidylglycerol phosphate phosphatase (periplasm, n-C18:0) (EC 3.1.3.27), encoded by PP_0520.
- Applipoprotein + Phosphatidylglycerol (dioctadecanoyl, n-C18:0) -> 2-Acyl-sn-glycero-3-phosphoglycerol (n-C18:0) + Lipoprotein acylated C180 in the periplasm. Apolipoprotein N acyltransferase  phosphatidylglycerol  periplasm, encoded by PP_4790 and PP_5226.
- H2O + Phosphatidylglycerophosphate (dioctadec-11-enoyl, n-C18:1) -> Phosphatidylglycerol (dioctadec-11-enoyl, n-C18:1) + Phosphate in the periplasm. Phosphatidylglycerol phosphate phosphatase (periplasm, n-C18:1) (EC 3.1.3.27), encoded by PP_0520.
- Applipoprotein + Phosphatidylglycerol (dioctadec-11-enoyl, n-C18:1) -> 2-Acyl-sn-glycero-3-phosphoglycerol (n-C18:1) + Lipoprotein acylated C181 in the periplasm. Apolipoprotein N acyltransferase  phosphatidylglycerol  periplasm, encoded by PP_4790 and PP_5226.
- Choline phosphate C5H13NO4P + H2O -> Choline C5H14NO + Phosphate in the cytosol. Choline phosphate phosphatase (EC 3.1.3.75), encoded by PP_5130.
- Ethanolamine phosphate C2H7NO4P + H2O -> Ethanolamine + Phosphate in the cytosol. Ethanolamine phosphate phosphatase (EC 3.1.3.75), encoded by PP_5130.
- 1,2-Diacyl-sn-glycerol (didodecanoyl, n-C12:0) + ATP C10H12N5O13P3 -> ADP C10H12N5O10P2 + H+ + 1,2-didodecanoyl-sn-glycerol 3-phosphate in the cytosol. Diacylglycerol kinase (n-C12:0), encoded by PP_1636 or PP_2973.
- 1,2-Diacyl-sn-glycerol (ditetradecanoyl, n-C14:0) + ATP C10H12N5O13P3 -> ADP C10H12N5O10P2 + H+ + 1,2-ditetradecanoyl-sn-glycerol 3-phosphate in the cytosol. Diacylglycerol kinase (n-C14:0), encoded by PP_1636 or PP_2973.
- 1,2-Diacyl-sn-glycerol (ditetradec-7-enoyl, n-C14:1) + ATP C10H12N5O13P3 -> ADP C10H12N5O10P2 + H+ + 1,2-ditetradec-7-enoyl-sn-glycerol 3-phosphate in the cytosol. Diacylglycerol kinase (n-C14:1), encoded by PP_1636 or PP_2973.
- 1,2-Diacyl-sn-glycerol (dihexadecanoyl, n-C16:0) + ATP C10H12N5O13P3 -> ADP C10H12N5O10P2 + H+ + 1,2-dihexadecanoyl-sn-glycerol 3-phosphate in the cytosol. Diacylglycerol kinase (n-C16:0) (EC 2.7.1.107), encoded by PP_1636 or PP_2125 or PP_2973.
- 1,2-Diacyl-sn-glycerol (dihexadec-9-enoyl, n-C16:1) + ATP C10H12N5O13P3 -> ADP C10H12N5O10P2 + H+ + 1,2-dihexadec-9-enoyl-sn-glycerol 3-phosphate in the cytosol. Diacylglycerol kinase (n-C16:1), encoded by PP_1636 or PP_2973.
- 1,2-Diacyl-sn-glycerol (dioctadecanoyl, n-C18:0) + ATP C10H12N5O13P3 -> ADP C10H12N5O10P2 + H+ + 1,2-dioctadecanoyl-sn-glycerol 3-phosphate in the cytosol. Diacylglycerol kinase (n-C18:0), encoded by PP_1636 or PP_2973.
- 1,2-Diacyl-sn-glycerol (dioctadec-11-enoyl, n-C18:1) + ATP C10H12N5O13P3 -> ADP C10H12N5O10P2 + H+ + 1,2-dioctadec-11-enoyl-sn-glycerol 3-phosphate in the cytosol. Diacylglycerol kinase (n-C18:1), encoded by PP_1636 or PP_2973.